One subsystem of YT_bin_29_pep (JianfengLiu1/Biohydrogen_GEMs_iMeta), a genome-scale metabolic model of an organism or community that the file does not name: 9 reactions and 8 genes.
The model file names no subsystems; reactions are grouped by the subsystem or pathway that their identifiers have in BiGG, VMH, KEGG or MetaCyc, so a group may be only a fragment of its pathway.

reaction | equation | compartment | EC | gene rule | PMID
DGTP:pyruvate 2-O-phosphotransferase, cytosol | DGDP + H+ + Phosphoenolpyruvate -> DGTP + Pyruvate | cytosol | 2.7.1.40 | YT_bin_29_GM001266 | -
AP3S | ADP + ATP + 4 H+ -> P1,P3-Bis(5-adenosyl) triphosphate + Diphosphate | cytosol | - | YT_bin_29_GM000900 | -
TPHAP | H2O + P1,P3-Bis(5-adenosyl) triphosphate -> ADP + AMP + 5 H+ | cytosol | - | - | -
Deoxyadenosine kinase | ATP + Deoxyadenosine -> ADP + DAMP + H+ | cytosol | 2.7.1.145, 2.7.1.74, 2.7.1.76 | YT_bin_29_GM000943 or YT_bin_29_GM001515 | -
Deoxyguanosine kinase | ATP + Deoxyguanosine -> ADP + DGMP + H+ | cytosol | 2.7.1.113, 2.7.1.145, 2.7.1.74 | YT_bin_29_GM000763 or YT_bin_29_GM001035 or YT_bin_29_GM001515 | -
GDPDPKE | ATP + GTP + 6 H+ -> AMP + PppGpp | cytosol | - | YT_bin_29_GM001123 | -
PPGPPDPE | H2O + PppGpp -> GTP + 7 H+ + Diphosphate | cytosol | - | YT_bin_29_GM001123 | -
Nucleoside diphosphate kinase  ATPIDP | ATP + IDP <-> ADP + ITP | cytosol | 2.7.4.6 | YT_bin_29_GM001160 | -
DATP:pyruvate O2-phosphotransferase Purine metabolism EC:2.7.1.40 | DADP + H+ + Phosphoenolpyruvate -> DATP + Pyruvate | cytosol | 2.7.1.40 | YT_bin_29_GM001266 | -

Subsystem: Purine metabolism